One subsystem of AGORA2 Escherichia coli CB7326, a genome-scale metabolic model of Escherichia coli CB7326, version 2.01: 8 reactions and 19 genes.

reaction | equation | compartment | EC | gene rule | PMID
Aminobutyraldehyde Dehydrogenase | 4-Aminobutanal + Water + Nicotinamide adenine dinucleotide → 4-Aminobutanoate + 2 proton + Nicotinamide adenine dinucleotide - reduced | cytosol | 1.2.1.-, 1.2.1.19, 1.2.1.3 | (WP_001075665.1 or WP_000048659.1 or WP_000115947.1 or WP_000153502.1 or WP_001301920.1) or ECCB7326_RS10415 or (ECCB7326_RS22065 or WP_000799956.1) or ECCB7326_RS10280 | -
4-Aminobutyraldehyde:nad[c]+ oxidoreductase | 4-Aminobutanal + Water + Nicotinamide adenine dinucleotide phosphate ⇌ 4-Aminobutanoate + 2 proton + Nicotinamide adenine dinucleotide phosphate - reduced | cytosol | 1.2.1.3 | WP_000115947.1 or WP_001075665.1 or WP_000048659.1 or WP_001301920.1 or WP_000153502.1 | -
Aspartate 1-Decarboxylase | L-aspartate + proton → beta-alanine + Carbon dioxide | cytosol | 4.1.1.11, 4.1.1.15 | 1005559.3.115.peg | -
beta-Alanyl-N(pai)-methyl-L-histidine hydrolase | Anserine + Water ⇌ 3-Methylhistidine + beta-alanine | cytosol | - | WP_000444585.1 | -
N-(D-1-carboxyethyl)-beta-alanine:NAD+ oxidoreductase(beta-alanine-forming) | beta-Alanopine + Water + Nicotinamide adenine dinucleotide ⇌ beta-alanine + proton + Nicotinamide adenine dinucleotide - reduced + Pyruvate | cytosol | - | ECCB7326_RS00145 or WP_000624372.1 or ECCB7326_RS00150 | -
N-Acetyl-beta-alanine amidohydrolase | Water + N-Acetyl-beta-alanine ⇌ Acetate + beta-alanine | cytosol | - | ECCB7326_RS03620 or WP_000271153.1 or WP_001485105.1 | -
beta-Alanyl-CoA cmmonia-lyase | beta-Alanyl-CoA ⇌ proton + Ammonium + acryloyl-CoA(4-) | cytosol | - | WP_001230094.1 or ECCB7326_RS25350 | -
Beta-Aminopropion Aldehyde:NAD+ Oxidoreductase | beta-Aminopropion aldehyde + Water + Nicotinamide adenine dinucleotide → beta-alanine + 2 proton + Nicotinamide adenine dinucleotide - reduced | cytosol | - | (WP_000048659.1 or WP_001075665.1 or WP_000115947.1 or WP_000153502.1 or WP_001301920.1) or ECCB7326_RS10280 | -

Genes: WP_001075665.1, WP_000048659.1, WP_000115947.1, WP_000153502.1, WP_001301920.1, ECCB7326_RS10415, ECCB7326_RS22065, WP_000799956.1, ECCB7326_RS10280, 1005559.3.115.peg, WP_001230094.1, ECCB7326_RS25350, WP_000444585.1, ECCB7326_RS00145, WP_000624372.1, ECCB7326_RS00150, ECCB7326_RS03620, WP_000271153.1, WP_001485105.1

Subsystem: Beta-alanine metabolism